Glycosphingolipid biosynthesis-ganglio series in Homo sapiens
Subsystem of blankName (saracardoso/Metabolic_Models), a genome-scale metabolic model of Homo sapiens. It holds 32 reactions and 24 genes.

1. MAR00815, EC 2.4.1.92
   LacCer pool + UDP-N-acetyl-D-galactosamine => GA2 + H+ + UDP  (cytosol)
   Genes: B4GALNT1

2. MAR00816, EC 2.4.1.62
   GA2 + UDP-galactose => GA1 + H+ + UDP  (cytosol)
   Genes: B3GALT4

3. MAR00817, EC 2.4.99.4
   CMP-N-acetylneuraminate + GA1 => CMP + GM1b + H+  (cytosol)
   Genes: ST3GAL1 or ST3GAL4 or ST3GAL2

4. MAR00822, EC 2.4.99.-
   CMP-N-acetylneuraminate + GM1b => CMP + GD1c + H+  (cytosol)
   Genes: ST8SIA5 Closed in the default model.

5. MAR00823, EC 2.4.99.-, 2.4.99.7
   CMP-N-acetylneuraminate + GM1b => CMP + GD1a + H+  (cytosol)
   Genes: ST6GALNAC5 or ST6GALNAC4 or ST6GALNAC6 or ST6GALNAC3

6. MAR00838, EC 3.2.1.18
   GD1a + H2O => GM1 + N-acetylneuraminate  (cytosol)
   Genes: NEU2 or NEU3 or NEU4 or NEU1

7. MAR00830, EC 3.2.1.23
   GM1 + H2O => galactose + GM2  (cytosol)
   Genes: LCT and GLB1L and GLB1 and TMPPE

8. MAR00828, EC 3.2.1.52
   GM2 + H2O => GM3 + N-acetylgalactosamine  (cytosol)
   Genes: HEXB or HEXD or HEXA

9. MAR00825, EC 3.2.1.18
   GM3 + H2O => LacCer pool + N-acetylneuraminate  (cytosol)
   Genes: NEU2 or NEU3 or NEU4 or NEU1 Closed in the default model.

10. MAR00824, EC 2.4.99.9
   CMP-N-acetylneuraminate + LacCer pool => CMP + GM3 + H+  (cytosol)
   Genes: ST3GAL5

11. MAR00827, EC 2.4.1.92
   GM3 + UDP-N-acetyl-D-galactosamine => GM2 + H+ + UDP  (cytosol)
   Genes: B4GALNT1

12. MAR00829, EC 2.4.1.62
   GM2 + UDP-galactose => GM1 + H+ + UDP  (cytosol)
   Genes: B3GALT4

13. MAR00837, EC 2.4.99.4
   CMP-N-acetylneuraminate + GM1 => CMP + GD1a + H+  (cytosol)
   Genes: ST3GAL1 or ST3GAL4 or ST3GAL2

14. MAR00839, EC 2.4.99.-
   CMP-N-acetylneuraminate + GD1a => CMP + GT1a + H+  (cytosol)
   Genes: ST8SIA5 Closed in the default model.

15. MAR00854, EC 2.4.99.8
   CMP-N-acetylneuraminate + GT1a => CMP + GQ1b + H+  (cytosol)
   Genes: ST8SIA1 Closed in the default model.

16. MAR00847, EC 3.2.1.18
   GQ1b + H2O => GT1b + N-acetylneuraminate  (cytosol)
   Genes: NEU2 or NEU3 or NEU4 or NEU1 Closed in the default model.

17. MAR00845, EC 3.2.1.18
   GT1b + H2O => GD1b + N-acetylneuraminate  (cytosol)
   Genes: NEU2 or NEU3 or NEU4 or NEU1 Closed in the default model.

18. MAR00844, EC 2.4.99.4
   CMP-N-acetylneuraminate + GD1b => CMP + GT1b + H+  (cytosol)
   Genes: ST3GAL1 or ST3GAL4 or ST3GAL2

19. MAR00846, EC 2.4.99.-
   CMP-N-acetylneuraminate + GT1b => CMP + GQ1b + H+  (cytosol)
   Genes: ST8SIA5 Closed in the default model.

20. MAR00848, EC 2.4.99.-
   CMP-N-acetylneuraminate + GT1b => CMP + GQ1balpha + H+  (cytosol)
   Genes: ST6GALNAC6

21. MAR00853, EC 2.4.99.8
   CMP-N-acetylneuraminate + GD1a => CMP + GT1b + H+  (cytosol)
   Genes: ST8SIA1 Closed in the default model.

22. MAR00852, EC 2.4.99.8
   CMP-N-acetylneuraminate + GM1 => CMP + GD1b + H+  (cytosol)
   Genes: ST8SIA1

23. MAR00850, EC 3.2.1.18
   GM2 + H2O => GA2 + N-acetylneuraminate  (cytosol)
   Genes: NEU2 or NEU3 or NEU4 or NEU1 Closed in the default model.

24. MAR00821, EC 3.2.1.52
   GA2 + H2O => LacCer pool + N-acetylgalactosamine  (cytosol)
   Genes: HEXB or HEXD or HEXA

25. MAR00849, EC 2.4.99.9
   CMP-N-acetylneuraminate + GA2 => CMP + GM2 + H+  (cytosol)
   Genes: ST6GALNAC2 or ST3GAL5 Closed in the default model.

26. MAR00851, EC 2.4.99.8
   CMP-N-acetylneuraminate + GM2 => CMP + GD2 + H+  (cytosol)
   Genes: ST8SIA1 Closed in the default model.

27. MAR00843, EC 2.4.1.62
   GD2 + UDP-galactose => GD1b + H+ + UDP  (cytosol)
   Genes: B3GALT4

28. MAR00841, EC 2.4.99.8
   CMP-N-acetylneuraminate + GM3 => CMP + GD3 + H+  (cytosol)
   Genes: ST8SIA1

29. MAR00842, EC 2.4.1.92
   GD3 + UDP-N-acetyl-D-galactosamine => GD2 + H+ + UDP  (cytosol)
   Genes: B4GALNT1

30. MAR00855, EC 2.4.99.8, 2.4.99.-
   CMP-N-acetylneuraminate + GD3 => CMP + GT3 + H+  (cytosol)
   Genes: ST8SIA5 or ST8SIA1

31. MAR00819, EC 3.2.1.23
   GA1 + H2O => GA2 + galactose  (cytosol)
   Genes: LCT and GLB1L and GLB1 and TMPPE

32. MAR00820, EC 2.4.99.9
   CMP-N-acetylneuraminate + GA1 => CMP + GM1 + H+  (cytosol)
   Genes: ST3GAL5

Genes: B4GALNT1, B3GALT4, ST3GAL1, ST3GAL4, ST3GAL2, LCT, GLB1L, GLB1, TMPPE, ST3GAL5, HEXB, HEXD, HEXA, ST8SIA5, ST6GALNAC5, ST6GALNAC4, ST6GALNAC6, ST6GALNAC3, NEU2, NEU3, NEU4, NEU1, ST8SIA1, ST6GALNAC2